One subsystem of AGORA2 Escherichia coli MS 116 1, a genome-scale metabolic model of Escherichia coli MS 116 1, version 2.01: 13 reactions and 11 genes.

reaction | equation | compartment | EC | gene rule | PMID
ATP:Pantothenate 4-Phosphotransferase | ATP + pantetheine <-> ADP + H+ + Pantetheine 4-phosphate | cytosol | 2.7.1.33 | 749538.3.1645_7.peg | -
Phosphopantetheine Adenylyltransferase (Ec 2.7.7.3) | ATP + H+ + Pantetheine 4-phosphate -> Dephospho-CoA + Diphosphate | cytosol | - | 749538.3.1509_15.peg | -
Dephospho Coenzyme A Kinase | ATP + Dephospho-CoA -> ADP + CoA + H+ | cytosol | 2.7.1.24 | 749538.3.3030_12.peg | -
2 dehydropantoate formaldehyde lyase 3 methyl 2 oxobutanoate forming | 2-Dehydropantoate <-> 3-methyl-2-oxobutanoate + formaldehyde | cytosol | - | HMPREF9541_RS18050 | -
3-methyl-2-oxobutanoate hydroxymethyltransferase | 3-methyl-2-oxobutanoate + H2O + 5,10-Methylenetetrahydrofolate -> 2-Dehydropantoate + 5,6,7,8-Tetrahydrofolate | cytosol | 2.1.2.11 | 749538.3.3128.peg | -
2-dehydropantoate 2-reductase | 2-Dehydropantoate + H+ + NADPH -> NADP+ + (R)-Pantoate | cytosol | 1.1.1.169 | 749538.3.1414.peg | -
pantothenate synthase | beta-alanine + ATP + (R)-Pantoate -> AMP + H+ + (R)-Pantothenate + Diphosphate | cytosol | 6.3.2.1 | 749538.3.3129.peg | -
Pantothenate Kinase | ATP + (R)-Pantothenate -> D-4-Phosphopantothenate + ADP + H+ | cytosol | 2.7.1.33 | 749538.3.1645_7.peg | -
Phosphopantothenate-Cysteine Ligase | D-4-Phosphopantothenate + ATP + L-cysteine -> N-((R)-4-Phosphopantothenoyl)-L-cysteine + AMP + H+ + Diphosphate | cytosol | 6.3.2.-, 6.3.2.5 | HMPREF9541_RS15625 | -
Phosphopantothenoylcysteine Decarboxylase | N-((R)-4-Phosphopantothenoyl)-L-cysteine + H+ -> CO2 + Pantetheine 4-phosphate | cytosol | 4.1.1.36 | 749538.3.1504.peg | -
(R)-4-Phosphopantothenate:L-Cysteine Ligase Ec:6.3.2.5 | D-4-Phosphopantothenate + CTP + L-cysteine -> N-((R)-4-Phosphopantothenoyl)-L-cysteine + CMP + H+ + Diphosphate | cytosol | 6.3.2.5 | 749538.3.1504.peg | -
acyl-carrier protein synthase | apoprotein + CoA -> acyl carrier protein + H+ + adenosine 3,5-bismonophosphate(4-) | cytosol | 2.7.8.7 | HMPREF9541_RS01075 | -
[acyl-carrier-protein] phosphodiesterase | acyl carrier protein + H2O -> apoprotein + H+ + Pantetheine 4-phosphate | cytosol | 3.1.4.14 | HMPREF9541_RS15935 | -

Genes: HMPREF9541_RS18050, HMPREF9541_RS01075, HMPREF9541_RS15935, 749538.3.3030_12.peg, 749538.3.1414.peg, 749538.3.3128.peg, 749538.3.3129.peg, 749538.3.1645_7.peg, 749538.3.1504.peg, HMPREF9541_RS15625, 749538.3.1509_15.peg

Subsystem: CoA synthesis